Sulfur metabolism in Homo sapiens
Subsystem of blankName (saracardoso/Metabolic_Models), a genome-scale metabolic model of Homo sapiens. It holds 8 reactions and 7 genes.

- 3-sulfinoalanine + AKG + H+ => 3-sulfinylpyruvic acid + glutamate in the cytosol. MAR03861 (EC 2.6.1.1), encoded by GOT1.
- 3-sulfinylpyruvic acid + H2O => H+ + pyruvate + sulfite in the cytosol. MAR03851, no gene assigned.
- 3-sulfinylpyruvic acid + H2O => H+ + pyruvate + sulfite in the mitochondria. MAR03866, no gene assigned.
- SAM + THF => 5-methyl-THF + SAH in the cytosol. MAR03915 (EC 2.1.1.8), encoded by HNMT.
- H2O + PAP => AMP + Pi in the cytosol. MAR04084 (EC 3.1.3.7), encoded by BPNT2 or BPNT1. PMID 10224133.
- H2O + PAPS => adenylyl sulfate + Pi in the cytosol. MAR04187 (EC 3.1.3.7), encoded by BPNT2 or BPNT1. PMID 10224133.
- dimethylglycine + H+ + SAH => SAM + sarcosine in the cytosol. MAR04701 (EC 1.5.8.4), encoded by SARDH or DMGDH.
- H2O + H2S2O3 => 2 H+ + H2S + sulfate in the cytosol. MAR04840 (EC 1.1.1.50), encoded by AKR1C4.